One subsystem of 1950268.0 (lanl/friendlyNets), a genome-scale metabolic model of Caryophanales bacterium UBA3789: 11 reactions and 8 genes.
The model file names no subsystems; reactions are grouped by the subsystem or pathway that their identifiers have in BiGG, VMH, KEGG or MetaCyc, so a group may be only a fragment of its pathway.

reaction | equation | compartment | EC | gene rule | PMID
ATP:D-tagatose-6-phosphate 1-phosphotransferase | D-Tagatose 6-phosphate + ATP => D-Tagatose 1,6-biphosphate + ADP + H+ | cytosol | 2.7.1.11, 2.7.1.144, 2.7.1.56 | MCI7213554.1 or MCI7212983.1 | -
UDPglucose 4-epimerase | UDP-glucose <=> UDP-galactose | cytosol | 5.1.3.2 | MCI7212605.1 | -
UDP-D-galactopyranose furanomutase | UDP-galactose <=> UDP-D-galacto-1,4-furanose | cytosol | 5.4.99.9 | MCI7213411.1 | -
UDPglucose:alpha-D-galactose-1-phosphate uridylyltransferase | UDP-glucose + D-Galactose 1-phosphate <=> UDP-galactose + Glucose-1-phosphate | cytosol | 2.7.7.12 | MCI7213771.1 | -
N-Acetyl-D-galactosamine 6-phosphate amidohydrolase | N-Acetyl-D-galactosamine 6-phosphate + H2O <=> D-Galactosamine 6-phosphate + Acetate | cytosol | 3.5.1.25 | MCI7213780.1 | -
a-galactosidase (stachyose) | Stachyose + H2O => Galactose + Melitose | cytosol | 3.2.1.22 | MCI7213019.1 | -
melibiose galactohydrolase | Melibiose + H2O <=> D-Glucose + Galactose | cytosol | 3.2.1.22 | MCI7213019.1 | -
ATP:D-galactose 1-phosphotransferase | ATP + Galactose => ADP + H+ + D-Galactose 1-phosphate | cytosol | 2.7.1.6 | MCI7213770.1 | -
UTP:alpha-D-galactose-1-phosphate uridylyltransferase | D-Galactose 1-phosphate + UTP => PPi + UDP-galactose | cytosol | 2.7.7.10 | MCI7213771.1 | -
Raffinose galactohydrolase | Melitose + H2O => Sucrose + Galactose | cytosol | 3.2.1.22 | MCI7213019.1 | -
rxn03838 | Manninotriose + H2O => Galactose + Melibiose | cytosol | 3.2.1.22 | MCI7213019.1 | -

Genes: MCI7213554.1, MCI7212983.1, MCI7212605.1, MCI7213411.1, MCI7213019.1, MCI7213771.1, MCI7213780.1, MCI7213770.1

Subsystem: Galactose metabolism